A KEGG organism pathway
Organism: Corynebacterium sp. sy039 (Prokaryotes > Bacteria > Actinomycetota > Corynebacterium)
Projected from a reference pathway through KEGG orthologs, so not all of it need apply to this organism.

Reactions:
  D-Alanine => D-Alanyl-D-alanine. ATP + 2 D-Alanine <=> ADP + Orthophosphate + D-Alanyl-D-alanine (R01150, EC 6.3.2.4). Catalysed by D-alanine-D-alanine ligase: FQV43_04535.
  D-Glutamine => D-Glutamate. D-Glutamine + H2O <=> D-Glutamate + Ammonia (R01579, EC 3.5.1.2). Catalysed by phosphoribosylformylglycinamidine synthase subunit PurQ / glutaminase: purQ (FQV43_01665).
  D-Glutamate => UDP-N-acetylmuramoyl-L-alanyl-D-glutamate. ATP + UDP-N-acetylmuramoyl-L-alanine + D-Glutamate <=> ADP + Orthophosphate + UDP-N-acetylmuramoyl-L-alanyl-D-glutamate (R02783, EC 6.3.2.9). Catalysed by UDP-N-acetylmuramoylalanine--D-glutamate ligase: FQV43_06900.
  L-Glutamate <=> D-Glutamate (R00260, EC 5.1.1.3). Catalysed by glutamate racemase: FQV43_08015.
  LL-2,6-Diaminoheptanedioate <=> meso-2,6-Diaminoheptanedioate (R02735, EC 5.1.1.7). Catalysed by diaminopimelate epimerase: FQV43_06035.
  meso-2,6-Diaminoheptanedioate => L-Lysine. meso-2,6-Diaminoheptanedioate <=> L-Lysine + CO2 (R00451, EC 4.1.1.20). Catalysed by diaminopimelate decarboxylase: lysA (FQV43_03730).

Name of this pathway: D-Amino acid metabolism - Corynebacterium sp. sy039
KEGG pathway cory00470
Class: Metabolism > Metabolism of other amino acids
